Fatty acid activation in an organism or community that the file does not name
Subsystem of Automatically generated model for Zebrafish-Full-dko - Zebrafish-Full-dko (SimonLammmm/ad-pd-retinoid), a genome-scale metabolic model of an organism or community that the file does not name. It holds 4 reactions.
The model file names no subsystems; reactions are grouped by the subsystem or pathway that their identifiers have in BiGG, VMH, KEGG or MetaCyc, so a group may be only a fragment of its pathway.

- ATP [cytoplasm] + Coenzyme A [cytoplasm] + Hexadecanoate (n-C16:0) [membrane] ⇌ Diphosphate [cytoplasm] + AMP [cytoplasm] + Palmitoyl-CoA (n-C16:0CoA) [membrane]. Palmitate:CoA ligase (AMP-forming) [cytosol] (EC 6.2.1.3), no gene assigned. KEGG R01280.
- ATP + Coenzyme A + Arachidic acid → Diphosphate + AMP + Arachidyl-CoA in the cytoplasm. fatty-acid--CoA ligase [cytosol] (EC 6.2.1.3), no gene assigned. KEGG R01280.
- ATP [cytoplasm] + Coenzyme A [cytoplasm] + Linolenate [membrane] ⇌ Diphosphate [cytoplasm] + AMP [cytoplasm] + Lnlncacoa c [membrane]. Linolenate:CoA ligase (AMP-forming) [mitochondrial outer membrane] (EC 6.2.1.3), no gene assigned.
- ATP [cytoplasm] + Coenzyme A [cytoplasm] + Linoleate [membrane] ⇌ Diphosphate [cytoplasm] + AMP [cytoplasm] + Lnlccoa c [membrane]. Linoenate:CoA ligase (AMP-forming) [mitochondrial outer membrane] (EC 6.2.1.3), no gene assigned.